One subsystem of Ralstonia solanacearum GMI1000 iRP1476 (SysBioInra/RBApy), a genome-scale metabolic model of Ralstonia pseudosolanacearum GMI1000: 7 reactions and 12 genes.

1. Phenylpyruvate oxygen oxidoreductase hydroxylating decarboxylating, EC 1.13.11.27
   Dioxygen + Phenylpyruvate → 2_Hydroxyphenylacetate + CO2  (cytoplasm)
   Genes: (RSp1316) or (RSp1400) or (RSc3103) or (RSp1347)

2. L Tyrosine oxigenase decarboxylating, EC 1.13.12.-
   L_Tyrosine + Dioxygen → p_hydroxyphenylacetatmide + CO2 + H2O  (extracellular)
   Genes: RSc3151

3. tyrosine_transaminase, EC 2.6.1.57
   L_Tyrosine + 2_Oxoglutarate ⇌ L_Glutamate + 3 4 Hydroxyphenyl pyruvate  (cytoplasm)
   Genes: (RSc0905) or (RSc2951) or (RSc1010)

4. 4 Hydroxyphenylpyruvate oxygen oxidoreductase, EC 1.13.11.27
   Dioxygen + 3 4 Hydroxyphenyl pyruvate → CO2 + Homogentisate  (cytoplasm)
   Genes: (RSp1316) or (RSp1400) or (RSc3103) or (RSp1347)

5. Homogentisate oxygen 1 2 oxidoreductase decyclizing, EC 1.13.11.5
   Homogentisate + Dioxygen → 4_Maleylacetoacetate + proton H  (cytoplasm)
   Genes: RSp0691

6. maleylacetoacetate_isomerase, EC 5.2.1.2
   4_Maleylacetoacetate ⇌ 4_Fumarylacetoacetate  (cytoplasm)
   Genes: RSc0384

7. fumarylacetoacetase, EC 3.7.1.2
   H2O + 4_Fumarylacetoacetate → proton H + Fumarate + Acetoacetate  (cytoplasm)
   Genes: (RSc0383) or (RSp0690)

Genes: RSp1316, RSp1400, RSc3103, RSp1347, RSc3151, RSc0383, RSp0690, RSc0905, RSc2951, RSc1010, RSc0384, RSp0691

Subsystem: Tyrosine degradation